AGORA2 Yersinia pseudotuberculosis B 7194: Vitamin B2 metabolism
Organism: Yersinia pseudotuberculosis B 7194
14 reactions and 12 genes.

- D-ribulose 5-phosphate(2-) -> 3,4-dihydroxy-2-butanone 4-phosphate + Formate + H+ in the cytosol. 3,4-Dihydroxy-2-butanone-4-phosphate synthase (EC 4.1.99.12), encoded by 1324608.3.3818_6.peg.
- 4-(1-D-Ribitylamino)-5-aminouracil + 3,4-dihydroxy-2-butanone 4-phosphate -> 6,7-Dimethyl-8-(1-D-ribityl)lumazine + 2 H2O + phosphate in the cytosol. riboflavin synthase (EC 2.5.1.9), encoded by 1324608.3.2768_8.peg.
- 2 6,7-Dimethyl-8-(1-D-ribityl)lumazine -> 4-(1-D-Ribitylamino)-5-aminouracil + Riboflavin in the cytosol. riboflavin synthase (EC 2.5.1.9), encoded by 1324608.3.4064_10.peg.
- ATP + Riboflavin -> ADP + FMN + H+ in the cytosol. Riboflavin Kinase (EC 2.7.1.26), encoded by 1324608.3.2520_17_19.peg.
- FMN + H2O -> phosphate + Riboflavin in the cytosol. Acid Phosphatase (FMN) (EC 3.1.3.2), encoded by yidA.
- ATP + FMN + H+ -> FAD + Diphosphate in the cytosol. FMN Adenylyltransferase (EC 2.7.7.2), encoded by 1324608.3.2520_17_19.peg.
- FMN + H+ + NADH -> Reduced FMN + NAD+ in the cytosol. FMN reductase (EC 1.5.1.29), encoded by QZ34_RS17250.
- 2,5-Diamino-6-(ribosylamino)-4-(3H)-pyrimidinone 5-phosphate + H2O + H+ -> 5-Amino-6-(5-phosphoribosylamino)uracil + Ammonium in the cytosol. diaminohydroxyphosphoribosylaminopryrimidine deaminase (25drapp) (EC 3.5.4.26), encoded by 1324608.3.2767_2_5.peg.
- 5-Amino-6-(5-phosphoribosylamino)uracil + H+ + NADPH -> 5-Amino-6-(5-phosphoribitylamino)uracil + NADP+ in the cytosol. 5-amino-6-(5-phosphoribosylamino)uracil reductase (EC 1.1.1.193), encoded by 1324608.3.2767_2_5.peg.
- 5-Amino-6-(5-phosphoribitylamino)uracil + H2O -> 4-(1-D-Ribitylamino)-5-aminouracil + phosphate in the cytosol. pyrimidine phosphatase (EC 3.1.3.-), no gene assigned.
- 4 Fe2+ + 4 H+ + O2 -> 4 Fe3+ + 2 H2O in the cytosol. Ferroxidase (EC 1.16.3.1), encoded by QZ34_RS06875.
- GTP + 3 H2O -> 2,5-Diamino-6-hydroxy-4-(5-phosphoribosylamino)-pyrimidine + Formate + 2 H+ + Diphosphate in the cytosol. GTP cyclohydrolase II (EC 3.5.4.25), encoded by 1324608.3.341.peg.
- 2,5-Diamino-6-hydroxy-4-(5-phosphoribosylamino)-pyrimidine + H2O + H+ -> 5-Amino-6-(5-phosphoribosylamino)uracil + Ammonium in the cytosol. diaminohydroxyphosphoribosylaminopyrimidine deaminase (EC 3.5.4.26), encoded by QZ34_RS13250 and QZ34_RS13250.
- ATP + GTP -> AMP + Guanosine 3-diphosphate 5-triphosphate + H+ in the cytosol. GTP diphosphokinase (EC 2.7.6.5), encoded by QZ34_RS01460 or QZ34_RS09750.

Genes: yidA, 1324608.3.2767_2_5.peg, 1324608.3.3818_6.peg, QZ34_RS13250, QZ34_RS06875, 1324608.3.2520_17_19.peg, QZ34_RS17250, 1324608.3.341.peg, QZ34_RS01460, QZ34_RS09750, 1324608.3.2768_8.peg, 1324608.3.4064_10.peg